Biosynthesis of amino acids - Vibrio breoganii
KEGG pathway vbr01230
Organism: Vibrio breoganii (Prokaryotes > Bacteria > other Gammaproteobacteria > Vibrio)
The steps and any description are KEGG's general ones. This genome's genes are matched to them by orthology.
Class: Pathway map

This map presents a modular architecture of the biosynthesis pathways of twenty amino acids, which may be viewed as consisting of the core part and its extensions. The core part is the KEGG module for conversion of three-carbon compounds from glyceraldehyde-3P to pyruvate, together with the pathways around serine and glycine. This KEGG module is the most conserved one in the KEGG MODULE database and is found in almost all the completely sequenced genomes. The extensions are the pathways containing the reaction modules RM001, RM033, RM032, and RM002 for biosynthesis of branched-chain amino acids (left) and basic amino acids (bottom), and the pathways for biosynthesis of histidine and aromatic amino acids (top right). It is interesting to note that the so-called essential amino acids that cannot be synthesized in human and other organisms generally appear in these extensions. Furthermore, the bottom extension of basic amino acids appears to be most divergent containing multiple pathways for lysine biosynthesis and multiple gene sets for arginine biosynthesis.

Valine/isoleucine biosynthesis, pyruvate => valine / 2-oxobutanoate => isoleucine (module M00019, complete in this genome):
(1) Pyruvate => (S)-2-Acetolactate. (S)-2-Acetolactate + CO2 <=> 2 Pyruvate (R00226, EC 2.2.1.6). Catalysed by acetolactate synthase I/II/III large subunit: A6E01_00160, A6E01_01680; acetolactate synthase I/III small subunit: A6E01_01685; acetolactate synthase II small subunit: A6E01_00155.
(2) (S)-2-Acetolactate <=> 3-Hydroxy-3-methyl-2-oxobutanoic acid (R05071, EC 1.1.1.86). Catalysed by ketol-acid reductoisomerase: A6E01_12715.
(3) 3-Hydroxy-3-methyl-2-oxobutanoic acid => (R)-2,3-Dihydroxy-3-methylbutanoate. (R)-2,3-Dihydroxy-3-methylbutanoate + NADP+ <=> 3-Hydroxy-3-methyl-2-oxobutanoic acid + NADPH + H+ (R04440, EC 1.1.1.86). Catalysed by ketol-acid reductoisomerase: A6E01_12715.
- Alternative to steps 2-3: (S)-2-Acetolactate => (R)-2,3-Dihydroxy-3-methylbutanoate. (R)-2,3-Dihydroxy-3-methylbutanoate + NADP+ <=> (S)-2-Acetolactate + NADPH + H+ (R04439, EC 1.1.1.86). Catalysed by ketol-acid reductoisomerase: A6E01_12715.
(4) (R)-2,3-Dihydroxy-3-methylbutanoate => 3-Methyl-2-oxobutanoic acid. (R)-2,3-Dihydroxy-3-methylbutanoate <=> 3-Methyl-2-oxobutanoic acid + H2O (R04441, EC 4.2.1.9). Catalysed by dihydroxy-acid dehydratase: A6E01_00145.
(5) 3-Methyl-2-oxobutanoic acid <=> L-Valine. L-Valine + 2-Oxoglutarate <=> 3-Methyl-2-oxobutanoic acid + L-Glutamate (R01214, EC 2.6.1.42). Catalysed by branched-chain amino acid aminotransferase: A6E01_00150.
(6) New starting compound: 2-Oxobutanoate => (S)-2-Aceto-2-hydroxybutanoate. Pyruvate + 2-Oxobutanoate <=> (S)-2-Aceto-2-hydroxybutanoate + CO2 (R08648, EC 2.2.1.6). Catalysed by acetolactate synthase I/II/III large subunit: A6E01_00160, A6E01_01680; acetolactate synthase I/III small subunit: A6E01_01685; acetolactate synthase II small subunit: A6E01_00155.
(7) (S)-2-Aceto-2-hydroxybutanoate <=> (R)-3-Hydroxy-3-methyl-2-oxopentanoate (R05069, EC 1.1.1.86). Catalysed by ketol-acid reductoisomerase: A6E01_12715.
(8) (R)-3-Hydroxy-3-methyl-2-oxopentanoate => (R)-2,3-Dihydroxy-3-methylpentanoate. (R)-2,3-Dihydroxy-3-methylpentanoate + NADP+ <=> (R)-3-Hydroxy-3-methyl-2-oxopentanoate + NADPH + H+ (R05068, EC 1.1.1.86). Catalysed by ketol-acid reductoisomerase: A6E01_12715.
(9) (R)-2,3-Dihydroxy-3-methylpentanoate => (S)-3-Methyl-2-oxopentanoic acid. (R)-2,3-Dihydroxy-3-methylpentanoate <=> (S)-3-Methyl-2-oxopentanoic acid + H2O (R05070, EC 4.2.1.9). Catalysed by dihydroxy-acid dehydratase: A6E01_00145.
(10) (S)-3-Methyl-2-oxopentanoic acid <=> L-Isoleucine. L-Isoleucine + 2-Oxoglutarate <=> (S)-3-Methyl-2-oxopentanoic acid + L-Glutamate (R02199, EC 2.6.1.42). Catalysed by branched-chain amino acid aminotransferase: A6E01_00150.

Lysine biosynthesis, succinyl-DAP pathway, aspartate => lysine (module M00016, complete in this genome):
(1) L-Aspartate => 4-Phospho-L-aspartate. ATP + L-Aspartate <=> ADP + 4-Phospho-L-aspartate (R00480, EC 2.7.2.4). Catalysed by aspartate kinase: A6E01_10780, A6E01_11645; bifunctional aspartokinase / homoserine dehydrogenase 1: A6E01_02220; bifunctional aspartokinase / homoserine dehydrogenase 2: A6E01_01000.
(2) 4-Phospho-L-aspartate => L-Aspartate 4-semialdehyde. L-Aspartate 4-semialdehyde + Orthophosphate + NADP+ <=> 4-Phospho-L-aspartate + NADPH + H+ (R02291, EC 1.2.1.11). Catalysed by aspartate-semialdehyde dehydrogenase: A6E01_04045, A6E01_08495.
(3) L-Aspartate 4-semialdehyde => (2S,4S)-4-Hydroxy-2,3,4,5-tetrahydrodipicolinate. L-Aspartate 4-semialdehyde + Pyruvate <=> (2S,4S)-4-Hydroxy-2,3,4,5-tetrahydrodipicolinate + H2O (R10147, EC 4.3.3.7). Catalysed by 4-hydroxy-tetrahydrodipicolinate synthase: A6E01_09515.
(4) (2S,4S)-4-Hydroxy-2,3,4,5-tetrahydrodipicolinate => 2,3,4,5-Tetrahydrodipicolinate. 2,3,4,5-Tetrahydrodipicolinate + NAD+ + H2O <=> (2S,4S)-4-Hydroxy-2,3,4,5-tetrahydrodipicolinate + NADH + H+ (R04198, EC 1.17.1.8). Catalysed by 4-hydroxy-tetrahydrodipicolinate reductase: A6E01_02135. Alternatively: 2,3,4,5-Tetrahydrodipicolinate + NADP+ + H2O <=> (2S,4S)-4-Hydroxy-2,3,4,5-tetrahydrodipicolinate + NADPH + H+ (R04199, EC 1.17.1.8). Catalysed by 4-hydroxy-tetrahydrodipicolinate reductase: A6E01_02135.
(5) 2,3,4,5-Tetrahydrodipicolinate => N-Succinyl-2-L-amino-6-oxoheptanedioate. Succinyl-CoA + 2,3,4,5-Tetrahydrodipicolinate + H2O <=> CoA + N-Succinyl-2-L-amino-6-oxoheptanedioate (R04365, EC 2.3.1.117). Catalysed by 2,3,4,5-tetrahydropyridine-2,6-dicarboxylate N-succinyltransferase: A6E01_03015.
(6) N-Succinyl-2-L-amino-6-oxoheptanedioate => N-Succinyl-LL-2,6-diaminoheptanedioate. N-Succinyl-LL-2,6-diaminoheptanedioate + 2-Oxoglutarate <=> N-Succinyl-2-L-amino-6-oxoheptanedioate + L-Glutamate (R04475, EC 2.6.1.17). Catalysed by acetylornithine/N-succinyldiaminopimelate aminotransferase: A6E01_01130.
(7) N-Succinyl-LL-2,6-diaminoheptanedioate => LL-2,6-Diaminoheptanedioate. N-Succinyl-LL-2,6-diaminoheptanedioate + H2O <=> Succinate + LL-2,6-Diaminoheptanedioate (R02734, EC 3.5.1.18). Catalysed by succinyl-diaminopimelate desuccinylase: A6E01_09495.
(8) LL-2,6-Diaminoheptanedioate <=> meso-2,6-Diaminoheptanedioate (R02735, EC 5.1.1.7). Catalysed by diaminopimelate epimerase: A6E01_00350.
(9) meso-2,6-Diaminoheptanedioate => L-Lysine. meso-2,6-Diaminoheptanedioate <=> L-Lysine + CO2 (R00451, EC 4.1.1.20). Catalysed by diaminopimelate decarboxylase: A6E01_00345.

Methionine biosynthesis, aspartate => homoserine => methionine (module M00017, complete in this genome):
(1) L-Aspartate => 4-Phospho-L-aspartate. Reaction R00480 (A6E01_10780, A6E01_11645, A6E01_02220, A6E01_01000), as in step 1 of module M00016.
(2) 4-Phospho-L-aspartate => L-Aspartate 4-semialdehyde. Reaction R02291 (A6E01_04045, A6E01_08495), as in step 2 of module M00016.
(3) L-Aspartate 4-semialdehyde => L-Homoserine. L-Homoserine + NAD+ <=> L-Aspartate 4-semialdehyde + NADH + H+ (R01773, EC 1.1.1.3). Catalysed by bifunctional aspartokinase / homoserine dehydrogenase 1: A6E01_02220; bifunctional aspartokinase / homoserine dehydrogenase 2: A6E01_01000. Alternatively: L-Homoserine + NADP+ <=> L-Aspartate 4-semialdehyde + NADPH + H+ (R01775, EC 1.1.1.3). Catalysed by bifunctional aspartokinase / homoserine dehydrogenase 1: A6E01_02220; bifunctional aspartokinase / homoserine dehydrogenase 2: A6E01_01000.
(4) L-Homoserine => O-Succinyl-L-homoserine. Succinyl-CoA + L-Homoserine <=> CoA + O-Succinyl-L-homoserine (R01777, EC 2.3.1.46). Catalysed by homoserine O-succinyltransferase/O-acetyltransferase: A6E01_11660.
(5) O-Succinyl-L-homoserine => L-Cystathionine. O-Succinyl-L-homoserine + L-Cysteine <=> L-Cystathionine + Succinate (R03260, EC 2.5.1.48). Catalysed by cystathionine gamma-synthase: A6E01_00995.
(6) From the product of step 3: L-Homoserine => O-Phospho-L-homoserine. ATP + L-Homoserine <=> ADP + O-Phospho-L-homoserine (R01771, EC 2.7.1.39). Catalysed by homoserine kinase: A6E01_02225.
(7) O-Phospho-L-homoserine => L-Cystathionine. Reaction R13363. No gene is listed for this step.
(8) L-Cystathionine => L-Homocysteine. L-Cystathionine + H2O <=> L-Homocysteine + Ammonia + Pyruvate (R01286, EC 4.4.1.13). Catalysed by cysteine-S-conjugate beta-lyase: A6E01_05540.
(9) L-Homocysteine => L-Methionine. 5-Methyltetrahydrofolate + L-Homocysteine <=> Tetrahydrofolate + L-Methionine (R00946, EC 2.1.1.13). Catalysed by 5-methyltetrahydrofolate--homocysteine methyltransferase: A6E01_11650. Alternatively: 5-Methyltetrahydropteroyltri-L-glutamate + L-Homocysteine <=> Tetrahydropteroyltri-L-glutamate + L-Methionine (R04405, EC 2.1.1.14). Catalysed by 5-methyltetrahydropteroyltriglutamate--homocysteine methyltransferase: A6E01_04795.

Histidine biosynthesis, PRPP => histidine (module M00026, complete in this genome):
(1) 5-Phospho-alpha-D-ribose 1-diphosphate => 1-(5-Phospho-D-ribosyl)-ATP. 1-(5-Phospho-D-ribosyl)-ATP + Diphosphate <=> ATP + 5-Phospho-alpha-D-ribose 1-diphosphate (R01071, EC 2.4.2.17). Catalysed by ATP phosphoribosyltransferase: A6E01_05270.
(2) 1-(5-Phospho-D-ribosyl)-ATP => Phosphoribosyl-AMP. 1-(5-Phospho-D-ribosyl)-ATP + H2O <=> Phosphoribosyl-AMP + Diphosphate (R04035, EC 3.6.1.31). Catalysed by phosphoribosyl-AMP cyclohydrolase / phosphoribosyl-ATP pyrophosphohydrolase: A6E01_05305.
(3) Phosphoribosyl-AMP => 5-(5-Phospho-D-ribosylaminoformimino)-1-(5-phosphoribosyl)-imidazole-4-carboxamide. Phosphoribosyl-AMP + H2O <=> 5-(5-Phospho-D-ribosylaminoformimino)-1-(5-phosphoribosyl)-imidazole-4-carboxamide (R04037, EC 3.5.4.19). Catalysed by phosphoribosyl-AMP cyclohydrolase / phosphoribosyl-ATP pyrophosphohydrolase: A6E01_05305.
(4) 5-(5-Phospho-D-ribosylaminoformimino)-1-(5-phosphoribosyl)-imidazole-4-carboxamide <=> N-(5'-Phospho-D-1'-ribulosylformimino)-5-amino-1-(5''-phospho-D-ribosyl)-4-imidazolecarboxamide (R04640, EC 5.3.1.16). Catalysed by phosphoribosylformimino-5-aminoimidazole carboxamide ribotide isomerase: A6E01_05295.
(5) N-(5'-Phospho-D-1'-ribulosylformimino)-5-amino-1-(5''-phospho-D-ribosyl)-4-imidazolecarboxamide => D-erythro-1-(Imidazol-4-yl)glycerol 3-phosphate. N-(5'-Phospho-D-1'-ribulosylformimino)-5-amino-1-(5''-phospho-D-ribosyl)-4-imidazolecarboxamide + L-Glutamine <=> D-erythro-1-(Imidazol-4-yl)glycerol 3-phosphate + 1-(5'-Phosphoribosyl)-5-amino-4-imidazolecarboxamide + L-Glutamate (R04558, EC 4.3.2.10). Catalysed by imidazole glycerol-phosphate synthase subunit HisF: A6E01_05300; imidazole glycerol-phosphate synthase subunit HisH: A6E01_05290.
(6) D-erythro-1-(Imidazol-4-yl)glycerol 3-phosphate => 3-(Imidazol-4-yl)-2-oxopropyl phosphate. D-erythro-1-(Imidazol-4-yl)glycerol 3-phosphate <=> 3-(Imidazol-4-yl)-2-oxopropyl phosphate + H2O (R03457, EC 4.2.1.19). Catalysed by imidazoleglycerol-phosphate dehydratase / histidinol-phosphatase: A6E01_05285.
(7) 3-(Imidazol-4-yl)-2-oxopropyl phosphate => L-Histidinol phosphate. L-Histidinol phosphate + 2-Oxoglutarate <=> 3-(Imidazol-4-yl)-2-oxopropyl phosphate + L-Glutamate (R03243, EC 2.6.1.9). Catalysed by histidinol-phosphate aminotransferase: A6E01_05280, A6E01_13505.
(8) L-Histidinol phosphate => L-Histidinol. L-Histidinol phosphate + H2O <=> L-Histidinol + Orthophosphate (R03013, EC 3.1.3.15). Catalysed by imidazoleglycerol-phosphate dehydratase / histidinol-phosphatase: A6E01_05285.
(9) L-Histidinol => L-Histidinal. L-Histidinol + NAD+ <=> L-Histidinal + NADH + H+ (R03012, EC 1.1.1.23). Catalysed by histidinol dehydrogenase: A6E01_05275.
(10) L-Histidinal => L-Histidine. L-Histidinal + H2O + NAD+ <=> L-Histidine + NADH + H+ (R01163, EC 1.1.1.23). Catalysed by histidinol dehydrogenase: A6E01_05275.

Shikimate pathway, phosphoenolpyruvate + erythrose-4P => chorismate (module M00022, complete in this genome):
(1) Phosphoenolpyruvate + D-Erythrose 4-phosphate => 2-Dehydro-3-deoxy-D-arabino-heptonate 7-phosphate. Phosphoenolpyruvate + D-Erythrose 4-phosphate + H2O <=> 2-Dehydro-3-deoxy-D-arabino-heptonate 7-phosphate + Orthophosphate (R01826, EC 2.5.1.54). Catalysed by 3-deoxy-7-phosphoheptulonate synthase: A6E01_02405, A6E01_06695, A6E01_13200.
(2) 2-Dehydro-3-deoxy-D-arabino-heptonate 7-phosphate => 3-Dehydroquinate. 2-Dehydro-3-deoxy-D-arabino-heptonate 7-phosphate <=> 3-Dehydroquinate + Orthophosphate (R03083, EC 4.2.3.4). Catalysed by 3-dehydroquinate synthase: A6E01_01095.
(3) 3-Dehydroquinate => 3-Dehydroshikimate. 3-Dehydroquinate <=> 3-Dehydroshikimate + H2O (R03084, EC 4.2.1.10). Catalysed by 3-dehydroquinate dehydratase II: A6E01_12225.
(4) 3-Dehydroshikimate => Shikimate. Shikimate + NADP+ <=> 3-Dehydroshikimate + NADPH + H+ (R02413, EC 1.1.1.25). Catalysed by shikimate dehydrogenase: A6E01_00260.
(5) Shikimate => Shikimate 3-phosphate. ATP + Shikimate <=> ADP + Shikimate 3-phosphate (R02412, EC 2.7.1.71). Catalysed by shikimate kinase: A6E01_01090.
(6) Shikimate 3-phosphate => 5-O-(1-Carboxyvinyl)-3-phosphoshikimate. Phosphoenolpyruvate + Shikimate 3-phosphate <=> Orthophosphate + 5-O-(1-Carboxyvinyl)-3-phosphoshikimate (R03460, EC 2.5.1.19). Catalysed by 3-phosphoshikimate 1-carboxyvinyltransferase: A6E01_05235.
(7) 5-O-(1-Carboxyvinyl)-3-phosphoshikimate => Chorismate. 5-O-(1-Carboxyvinyl)-3-phosphoshikimate <=> Chorismate + Orthophosphate (R01714, EC 4.2.3.5). Catalysed by chorismate synthase: A6E01_08540.

Tryptophan biosynthesis, chorismate => tryptophan (module M00023, complete in this genome):
(1) Chorismate => Anthranilate. Chorismate + Ammonia <=> Anthranilate + Pyruvate + H2O (R00985, EC 4.1.3.27). Catalysed by anthranilate synthase component I: A6E01_05645; anthranilate synthase component II: A6E01_05640. Alternatively: Chorismate + L-Glutamine <=> Anthranilate + Pyruvate + L-Glutamate (R00986, EC 4.1.3.27). Catalysed by anthranilate synthase component I: A6E01_05645; anthranilate synthase component II: A6E01_05640.
(2) Anthranilate => N-(5-Phospho-D-ribosyl)anthranilate. N-(5-Phospho-D-ribosyl)anthranilate + Diphosphate <=> Anthranilate + 5-Phospho-alpha-D-ribose 1-diphosphate (R01073, EC 2.4.2.18). Catalysed by anthranilate phosphoribosyltransferase: A6E01_05635.
(3) N-(5-Phospho-D-ribosyl)anthranilate <=> 1-(2-Carboxyphenylamino)-1-deoxy-D-ribulose 5-phosphate (R03509, EC 5.3.1.24). Catalysed by indole-3-glycerol phosphate synthase / phosphoribosylanthranilate isomerase: A6E01_05630.
(4) 1-(2-Carboxyphenylamino)-1-deoxy-D-ribulose 5-phosphate => Indoleglycerol phosphate. 1-(2-Carboxyphenylamino)-1-deoxy-D-ribulose 5-phosphate <=> Indoleglycerol phosphate + CO2 + H2O (R03508, EC 4.1.1.48). Catalysed by indole-3-glycerol phosphate synthase / phosphoribosylanthranilate isomerase: A6E01_05630.
(5) Indoleglycerol phosphate => L-Tryptophan. L-Serine + Indoleglycerol phosphate <=> L-Tryptophan + D-Glyceraldehyde 3-phosphate + H2O (R02722, EC 4.2.1.20). Catalysed by tryptophan synthase alpha chain: A6E01_05620; tryptophan synthase beta chain: A6E01_05625.

Glycolysis, core module involving three-carbon compounds (module M00002, complete in this genome):
(1) Glycerone phosphate <=> D-Glyceraldehyde 3-phosphate. D-Glyceraldehyde 3-phosphate <=> Glycerone phosphate (R01015, EC 5.3.1.1). Catalysed by triosephosphate isomerase (TIM): A6E01_12120.
(2) D-Glyceraldehyde 3-phosphate <=> 3-Phospho-D-glyceroyl phosphate. D-Glyceraldehyde 3-phosphate + Orthophosphate + NAD+ <=> 3-Phospho-D-glyceroyl phosphate + NADH + H+ (R01061, EC 1.2.1.12). Catalysed by glyceraldehyde 3-phosphate dehydrogenase (phosphorylating): A6E01_08390.
(3) 3-Phospho-D-glyceroyl phosphate <=> 3-Phospho-D-glycerate. ATP + 3-Phospho-D-glycerate <=> ADP + 3-Phospho-D-glyceroyl phosphate (R01512, EC 2.7.2.3). Catalysed by phosphoglycerate kinase: A6E01_11015.
(4) 3-Phospho-D-glycerate <=> 2-Phospho-D-glycerate. 2-Phospho-D-glycerate <=> 3-Phospho-D-glycerate (R01518, EC 5.4.2.12). Catalysed by 2,3-bisphosphoglycerate-independent phosphoglycerate mutase: A6E01_12090.
(5) 2-Phospho-D-glycerate <=> Phosphoenolpyruvate. 2-Phospho-D-glycerate <=> Phosphoenolpyruvate + H2O (R00658, EC 4.2.1.11). Catalysed by enolase 1/2/3: A6E01_10850.
(6) Phosphoenolpyruvate => Pyruvate. ATP + Pyruvate <=> ADP + Phosphoenolpyruvate (R00200, EC 2.7.1.40). Catalysed by pyruvate kinase: A6E01_01690.

Ornithine biosynthesis, glutamate => ornithine (module M00028, complete in this genome):
(1) L-Glutamate => N-Acetyl-L-glutamate. Acetyl-CoA + L-Glutamate <=> CoA + N-Acetyl-L-glutamate (R00259, EC 2.3.1.1). Catalysed by argininosuccinate lyase / amino-acid N-acetyltransferase: A6E01_01040; amino-acid N-acetyltransferase: A6E01_03050.
(2) N-Acetyl-L-glutamate => N-Acetyl-L-glutamate 5-phosphate. ATP + N-Acetyl-L-glutamate <=> ADP + N-Acetyl-L-glutamate 5-phosphate (R02649, EC 2.7.2.8). Catalysed by acetylglutamate kinase: A6E01_01030.
(3) N-Acetyl-L-glutamate 5-phosphate => N-Acetyl-L-glutamate 5-semialdehyde. N-Acetyl-L-glutamate 5-semialdehyde + Orthophosphate + NADP+ <=> N-Acetyl-L-glutamate 5-phosphate + NADPH + H+ (R03443, EC 1.2.1.38). Catalysed by N-acetyl-gamma-glutamyl-phosphate reductase: A6E01_01025.
(4) N-Acetyl-L-glutamate 5-semialdehyde => N-Acetylornithine. N-Acetylornithine + 2-Oxoglutarate <=> N-Acetyl-L-glutamate 5-semialdehyde + L-Glutamate (R02283, EC 2.6.1.11). Catalysed by acetylornithine/N-succinyldiaminopimelate aminotransferase: A6E01_01130.
(5) N-Acetylornithine => L-Ornithine. N-Acetylornithine + H2O <=> Acetate + L-Ornithine (R00669, EC 3.5.1.16). Catalysed by acetylornithine deacetylase: A6E01_01020.

Pentose phosphate pathway, non-oxidative phase, fructose-6P => ribose-5P (module M00007, complete in this genome):
(1) D-Fructose 6-phosphate + D-Glyceraldehyde 3-phosphate <=> D-Erythrose 4-phosphate + D-Xylulose 5-phosphate (R01067, EC 2.2.1.1). Catalysed by transketolase: A6E01_11025, A6E01_11290.
(2) D-Erythrose 4-phosphate + D-Fructose 6-phosphate <=> Sedoheptulose 7-phosphate + D-Glyceraldehyde 3-phosphate. Sedoheptulose 7-phosphate + D-Glyceraldehyde 3-phosphate <=> D-Erythrose 4-phosphate + D-Fructose 6-phosphate (R08575, EC 2.2.1.2). Catalysed by transaldolase: A6E01_11285, A6E01_14595.
(3) Sedoheptulose 7-phosphate + D-Glyceraldehyde 3-phosphate <=> D-Ribose 5-phosphate + D-Xylulose 5-phosphate (R01641, EC 2.2.1.1). Catalysed by transketolase: A6E01_11025, A6E01_11290.
(4) D-Xylulose 5-phosphate <=> D-Ribulose 5-phosphate. D-Ribulose 5-phosphate <=> D-Xylulose 5-phosphate (R01529, EC 5.1.3.1). Catalysed by ribulose-phosphate 3-epimerase: A6E01_01110.
(5) D-Ribulose 5-phosphate <=> D-Ribose 5-phosphate. Reaction R01056. No gene is listed for this step.

Serine biosynthesis, glycerate-3P => serine (module M00020, complete in this genome):
(1) 3-Phospho-D-glycerate <=> 3-Phosphonooxypyruvate. 3-Phospho-D-glycerate + NAD+ <=> 3-Phosphonooxypyruvate + NADH + H+ (R01513, EC 1.1.1.95). Catalysed by D-3-phosphoglycerate dehydrogenase / 2-oxoglutarate reductase: A6E01_10995.
(2) 3-Phosphonooxypyruvate <=> O-Phospho-L-serine. O-Phospho-L-serine + 2-Oxoglutarate <=> 3-Phosphonooxypyruvate + L-Glutamate (R04173, EC 2.6.1.52). Catalysed by phosphoserine aminotransferase: A6E01_07260.
(3) O-Phospho-L-serine => L-Serine. O-Phospho-L-serine + H2O <=> L-Serine + Orthophosphate (R00582, EC 3.1.3.3). Catalysed by phosphoserine phosphatase: A6E01_02830.

Phenylalanine biosynthesis, chorismate => phenylpyruvate => phenylalanine (module M00024, complete in this genome):
(1) Chorismate <=> Prephenate (R01715, EC 5.4.99.5). Catalysed by chorismate mutase / prephenate dehydratase: A6E01_02435; chorismate mutase / prephenate dehydrogenase: tyrA (A6E01_02410).
(2) Prephenate => Phenylpyruvate. Prephenate <=> Phenylpyruvate + H2O + CO2 (R01373, EC 4.2.1.51, 4.2.1.91). Catalysed by cyclohexadienyl dehydratase: A6E01_00125, A6E01_16510; chorismate mutase / prephenate dehydratase: A6E01_02435.
(3) Phenylpyruvate => L-Phenylalanine. L-Phenylalanine + 2-Oxoglutarate <=> Phenylpyruvate + L-Glutamate (R00694, EC 2.6.1.1, 2.6.1.57, 2.6.1.9). Catalysed by aspartate aminotransferase: A6E01_16095; histidinol-phosphate aminotransferase: A6E01_05280, A6E01_13505; aromatic-amino-acid transaminase: A6E01_07015.

Tyrosine biosynthesis, chorismate => HPP => tyrosine (module M00025, complete in this genome):
(1) Chorismate => Prephenate. Reaction R01715 (A6E01_02435, tyrA), as in step 1 of module M00024.
(2) Prephenate => 3-(4-Hydroxyphenyl)pyruvate. Prephenate + NAD+ <=> 3-(4-Hydroxyphenyl)pyruvate + CO2 + NADH + H+ (R01728, EC 1.3.1.12). Catalysed by chorismate mutase / prephenate dehydrogenase: tyrA.
(3) 3-(4-Hydroxyphenyl)pyruvate => L-Tyrosine. L-Tyrosine + 2-Oxoglutarate <=> 3-(4-Hydroxyphenyl)pyruvate + L-Glutamate (R00734, EC 2.6.1.1, 2.6.1.57, 2.6.1.9). Catalysed by aspartate aminotransferase: A6E01_16095; histidinol-phosphate aminotransferase: A6E01_05280, A6E01_13505; aromatic-amino-acid transaminase: A6E01_07015.

Citrate cycle, first carbon oxidation, oxaloacetate => 2-oxoglutarate (module M00010, complete in this genome):
(1) Oxaloacetate + Acetyl-CoA => Citrate. Citrate + CoA <=> Acetyl-CoA + H2O + Oxaloacetate (R00351, EC 2.3.3.1, 2.3.3.5). Catalysed by citrate synthase: A6E01_09235; 2-methylcitrate synthase: A6E01_07420.
(2) Citrate => Isocitrate. Citrate <=> cis-Aconitate + H2O (R01325, EC 4.2.1.3). Catalysed by aconitate hydratase 2 / 2-methylisocitrate dehydratase: A6E01_10525. Then: Isocitrate <=> cis-Aconitate + H2O (R01900, EC 4.2.1.3). Catalysed by aconitate hydratase 2 / 2-methylisocitrate dehydratase: A6E01_10525. Alternatively: Citrate <=> Isocitrate (R01324, EC 4.2.1.3). Catalysed by aconitate hydratase 2 / 2-methylisocitrate dehydratase: A6E01_10525.
(3) Isocitrate => 2-Oxoglutarate. Isocitrate + NADP+ <=> Oxalosuccinate + NADPH + H+ (R01899, EC 1.1.1.42). Catalysed by isocitrate dehydrogenase: A6E01_05170. Then: Oxalosuccinate <=> 2-Oxoglutarate + CO2 (R00268, EC 1.1.1.42). Catalysed by isocitrate dehydrogenase: A6E01_05170. Alternatively: Isocitrate + NADP+ <=> 2-Oxoglutarate + CO2 + NADPH + H+ (R00267, EC 1.1.1.42). Catalysed by isocitrate dehydrogenase: A6E01_05170.

Proline biosynthesis, glutamate => proline (module M00015, complete in this genome):
(1) L-Glutamate => L-Glutamyl 5-phosphate. ATP + L-Glutamate <=> ADP + L-Glutamyl 5-phosphate (R00239, EC 2.7.2.11). Catalysed by glutamate 5-kinase: A6E01_09910.
(2) L-Glutamyl 5-phosphate => L-Glutamate 5-semialdehyde. L-Glutamate 5-semialdehyde + Orthophosphate + NADP+ <=> L-Glutamyl 5-phosphate + NADPH + H+ (R03313, EC 1.2.1.41). Catalysed by glutamate-5-semialdehyde dehydrogenase: A6E01_09905.
(3) L-Glutamate 5-semialdehyde => (S)-1-Pyrroline-5-carboxylate. L-Glutamate 5-semialdehyde <=> (S)-1-Pyrroline-5-carboxylate + H2O (R03314). Non-enzymatic.
(4) (S)-1-Pyrroline-5-carboxylate => L-Proline. L-Proline + NADP+ <=> (S)-1-Pyrroline-5-carboxylate + NADPH + H+ (R01251, EC 1.5.1.2). Catalysed by pyrroline-5-carboxylate reductase: A6E01_11085.

Arginine biosynthesis, ornithine => arginine (module M00844, complete in this genome):
(1) Carbamoyl phosphate + L-Ornithine => L-Citrulline. Carbamoyl phosphate + L-Ornithine <=> Orthophosphate + L-Citrulline (R01398, EC 2.1.3.3). Catalysed by ornithine carbamoyltransferase: A6E01_11355.
(2) L-Citrulline + L-Aspartate => N-(L-Arginino)succinate. ATP + L-Citrulline + L-Aspartate <=> AMP + Diphosphate + N-(L-Arginino)succinate (R01954, EC 6.3.4.5). Catalysed by argininosuccinate synthase: A6E01_01035.
(3) N-(L-Arginino)succinate => L-Arginine + Fumarate. N-(L-Arginino)succinate <=> Fumarate + L-Arginine (R01086, EC 4.3.2.1). Catalysed by argininosuccinate lyase / amino-acid N-acetyltransferase: A6E01_01040.

Cysteine biosynthesis, serine => cysteine (module M00021, complete in this genome):
(1) L-Serine => O-Acetyl-L-serine. L-Serine + Acetyl-CoA <=> O-Acetyl-L-serine + CoA (R00586, EC 2.3.1.30). Catalysed by serine O-acetyltransferase: A6E01_12070.
(2) O-Acetyl-L-serine + Hydrogen sulfide => L-Cysteine. O-Acetyl-L-serine + Hydrogen sulfide <=> L-Cysteine + Acetate (R00897, EC 2.5.1.47). Catalysed by cysteine synthase: A6E01_04290.

Isoleucine biosynthesis, pyruvate => 2-oxobutanoate (module M00535, partly present):
(1) Pyruvate => (R)-2-Methylmalate. Reaction R07399. No gene is listed for this step.
(2) (R)-2-Methylmalate => 2-Methylmaleate. (R)-2-Methylmalate <=> 2-Methylmaleate + H2O (R03896, EC 4.2.1.35). Catalysed by 3-isopropylmalate/(R)-2-methylmalate dehydratase large subunit: A6E01_01630; 3-isopropylmalate/(R)-2-methylmalate dehydratase small subunit: A6E01_01625.
(3) 2-Methylmaleate => D-erythro-3-Methylmalate. 2-Methylmaleate + H2O <=> D-erythro-3-Methylmalate (R03898, EC 4.2.1.35). Catalysed by 3-isopropylmalate/(R)-2-methylmalate dehydratase large subunit: A6E01_01630; 3-isopropylmalate/(R)-2-methylmalate dehydratase small subunit: A6E01_01625.
(4) D-erythro-3-Methylmalate => 2-Oxobutanoate. 2-Oxobutanoate + CO2 + NADH + H+ <=> D-erythro-3-Methylmalate + NAD+ (R00994, EC 1.1.1.85). Catalysed by 3-isopropylmalate dehydrogenase: A6E01_01635.

Cysteine biosynthesis, methionine => cysteine (module M00609, partly present):
(1) L-Methionine => S-Adenosyl-L-methionine. Orthophosphate + Diphosphate + S-Adenosyl-L-methionine <=> ATP + L-Methionine + H2O (R00177, EC 2.5.1.6). Catalysed by S-adenosylmethionine synthetase: A6E01_11030.
(2) S-Adenosyl-L-methionine => S-Adenosyl-L-homocysteine. Reaction R10404. No gene is listed for this step.
(3) S-Adenosyl-L-homocysteine => S-Ribosyl-L-homocysteine. S-Adenosyl-L-homocysteine + H2O <=> S-Ribosyl-L-homocysteine + Adenine (R00194, EC 3.2.2.9). Catalysed by adenosylhomocysteine nucleosidase: A6E01_02165, A6E01_18300.
(4) S-Ribosyl-L-homocysteine => L-Homocysteine. S-Ribosyl-L-homocysteine <=> (S)-4,5-Dihydroxypentane-2,3-dione + L-Homocysteine (R01291, EC 4.4.1.21). Catalysed by S-ribosylhomocysteine lyase: A6E01_10700.
(5) L-Homocysteine => L-Cystathionine. Reaction R10305. No gene is listed for this step.
(6) L-Cystathionine => L-Cysteine. Reaction R01001. No gene is listed for this step.

Formaldehyde assimilation, ribulose monophosphate pathway (module M00345, partly present):
(1) D-Ribulose 5-phosphate + Formaldehyde <=> D-arabino-Hex-3-ulose 6-phosphate. Reaction R05338. No gene is listed for this step.
(2) D-arabino-Hex-3-ulose 6-phosphate <=> D-Fructose 6-phosphate. Reaction R05339. No gene is listed for this step.
(3) D-Fructose 6-phosphate <=> D-Fructose 1,6-bisphosphate. ATP + D-Fructose 6-phosphate <=> ADP + D-Fructose 1,6-bisphosphate (R00756, EC 2.7.1.11). Catalysed by 6-phosphofructokinase 1: A6E01_12125.
(4) D-Fructose 1,6-bisphosphate <=> D-Glyceraldehyde 3-phosphate. D-Fructose 1,6-bisphosphate <=> Glycerone phosphate + D-Glyceraldehyde 3-phosphate (R01068, EC 4.1.2.13). Catalysed by fructose-bisphosphate aldolase, class II: A6E01_11010.

Further reactions:
- N-Acetyl-L-citrulline => L-Citrulline. N-Acetyl-L-citrulline + H2O <=> Acetate + L-Citrulline (R09107, EC 3.5.1.16). Catalysed by acetylornithine deacetylase: A6E01_01020.
- L-Threonine => 2-Oxobutanoate. L-Threonine <=> 2-Oxobutanoate + Ammonia (R00996, EC 4.3.1.19). Catalysed by threonine dehydratase: A6E01_00140.
- O-Phospho-L-homoserine => L-Threonine. O-Phospho-L-homoserine + H2O <=> L-Threonine + Orthophosphate (R01466, EC 4.2.3.1). Catalysed by threonine synthase: A6E01_02230.
- Prephenate => L-Arogenate. Oxaloacetate + L-Arogenate <=> L-Aspartate + Prephenate (R01731, EC 2.6.1.57). Catalysed by aromatic-amino-acid transaminase: A6E01_07015.
- L-Arogenate => L-Phenylalanine. L-Arogenate <=> L-Phenylalanine + H2O + CO2 (R00691, EC 4.2.1.51, 4.2.1.91). Catalysed by cyclohexadienyl dehydratase: A6E01_00125, A6E01_16510; chorismate mutase / prephenate dehydratase: A6E01_02435.
- D-Ribose 5-phosphate => 5-Phospho-alpha-D-ribose 1-diphosphate. ATP + D-Ribose 5-phosphate <=> AMP + 5-Phospho-alpha-D-ribose 1-diphosphate (R01049, EC 2.7.6.1). Catalysed by ribose-phosphate pyrophosphokinase: A6E01_03455.
- N6-(L-1,3-Dicarboxypropyl)-L-lysine => L-Lysine. N6-(L-1,3-Dicarboxypropyl)-L-lysine + NAD+ + H2O <=> L-Lysine + 2-Oxoglutarate + NADH + H+ (R00715, EC 1.5.1.7). Catalysed by saccharopine dehydrogenase (NAD+, L-lysine forming): A6E01_07465.
- L-Aspartate 4-semialdehyde => L-2,4-Diaminobutanoate. L-Glutamate + L-Aspartate 4-semialdehyde <=> 2-Oxoglutarate + L-2,4-Diaminobutanoate (R06977, EC 2.6.1.76). Catalysed by diaminobutyrate-2-oxoglutarate transaminase: A6E01_05845.
- 3-Methyl-2-oxobutanoic acid => alpha-Isopropylmalate. alpha-Isopropylmalate + CoA <=> Acetyl-CoA + 3-Methyl-2-oxobutanoic acid + H2O (R01213, EC 2.3.3.13). Catalysed by 2-isopropylmalate synthase: A6E01_01640.
- alpha-Isopropylmalate => (2R,3S)-3-Isopropylmalate. (2R,3S)-3-Isopropylmalate <=> alpha-Isopropylmalate (R10170, EC 4.2.1.33). Catalysed by 3-isopropylmalate/(R)-2-methylmalate dehydratase large subunit: A6E01_01630; 3-isopropylmalate/(R)-2-methylmalate dehydratase small subunit: A6E01_01625.
- (2R,3S)-3-Isopropylmalate => 4-Methyl-2-oxopentanoate. (2R,3S)-3-Isopropylmalate + NAD+ <=> 4-Methyl-2-oxopentanoate + CO2 + NADH + H+ (R10052, EC 1.1.1.85). Catalysed by 3-isopropylmalate dehydrogenase: A6E01_01635.
- L-Aspartate <=> Oxaloacetate. L-Aspartate + 2-Oxoglutarate <=> Oxaloacetate + L-Glutamate (R00355, EC 2.6.1.1). Catalysed by aspartate aminotransferase: A6E01_16095.
- L-Aspartate => L-Alanine. L-Aspartate <=> L-Alanine + CO2 (R00397, EC 4.1.1.12). Catalysed by aspartate 4-decarboxylase: A6E01_18540.
- L-Aspartate => L-Asparagine. ATP + L-Aspartate + L-Glutamine + H2O <=> AMP + Diphosphate + L-Asparagine + L-Glutamate (R00578, EC 6.3.5.4). Catalysed by asparagine synthase (glutamine-hydrolysing): asnB (A6E01_09355).
- L-Glutamate => L-Glutamine. ATP + L-Glutamate + Ammonia <=> ADP + Orthophosphate + L-Glutamine (R00253, EC 6.3.1.2). Catalysed by glutamine synthetase: A6E01_00660, A6E01_17965, A6E01_17970.
- L-Glutamine => L-Glutamate. 2 L-Glutamate + NADP+ <=> L-Glutamine + 2-Oxoglutarate + NADPH + H+ (R00114, EC 1.4.1.13). Catalysed by glutamate synthase (NADPH) large chain: A6E01_02180, A6E01_02190; glutamate synthase (NADPH) small chain: A6E01_02175, gltD (A6E01_02185), A6E01_07805.
- L-Threonine <=> Glycine. L-Threonine <=> Glycine + Acetaldehyde (R00751, EC 4.1.2.48). Catalysed by threonine aldolase: A6E01_16295.
- Glycine <=> L-Serine. 5,10-Methylenetetrahydrofolate + Glycine + H2O <=> Tetrahydrofolate + L-Serine (R00945, EC 2.1.2.1). Catalysed by glycine hydroxymethyltransferase: glyA (A6E01_03250).
- L-Serine => Pyruvate. L-Serine <=> Pyruvate + Ammonia (R00220, EC 4.3.1.17, 4.3.1.19). Catalysed by L-serine dehydratase: A6E01_16500, A6E01_17845; threonine dehydratase: A6E01_00140.
- 2-Oxoglutarate <=> L-Glutamate. L-Alanine + 2-Oxoglutarate <=> Pyruvate + L-Glutamate (R00258, EC 2.6.1.2). Catalysed by alanine-synthesizing transaminase: A6E01_03720.
- (S)-1-Pyrroline-5-carboxylate => L-Proline. L-Proline + NAD+ <=> (S)-1-Pyrroline-5-carboxylate + NADH + H+ (R01248, EC 1.5.1.2). Catalysed by pyrroline-5-carboxylate reductase: A6E01_11085.
- O-Phospho-L-serine => L-Cysteine. O-Phospho-L-serine + Hydrogen sulfide <=> L-Cysteine + Orthophosphate (R07274, EC 2.5.1.47). Catalysed by cysteine synthase: A6E01_04290.
- L-Histidinol => L-Histidine. L-Histidinol + 2 NAD+ + H2O <=> L-Histidine + 2 NADH + 2 H+ (R01158, EC 1.1.1.23). Catalysed by histidinol dehydrogenase: A6E01_05275.
- L-Leucine <=> 4-Methyl-2-oxopentanoate. L-Leucine + 2-Oxoglutarate <=> 4-Methyl-2-oxopentanoate + L-Glutamate (R01090, EC 2.6.1.42). Catalysed by branched-chain amino acid aminotransferase: A6E01_00150.

Modules complete in this genome:
- Valine/isoleucine biosynthesis, pyruvate => valine / 2-oxobutanoate => isoleucine (M00019)
- Serine biosynthesis, glycerate-3P => serine (M00020)
- Cysteine biosynthesis, serine => cysteine (M00021)
- Shikimate pathway, phosphoenolpyruvate + erythrose-4P => chorismate (M00022)
- Tryptophan biosynthesis, chorismate => tryptophan (M00023)
- Phenylalanine biosynthesis, chorismate => phenylpyruvate => phenylalanine (M00024)
- Tyrosine biosynthesis, chorismate => HPP => tyrosine (M00025)
- Histidine biosynthesis, PRPP => histidine (M00026)
- Ornithine biosynthesis, glutamate => ornithine (M00028)
- Citrate cycle, first carbon oxidation, oxaloacetate => 2-oxoglutarate (M00010)
- Glycolysis, core module involving three-carbon compounds (M00002)
- PRPP biosynthesis, ribose-5P => PRPP (M00005)
- Pentose phosphate pathway, non-oxidative phase, fructose-6P => ribose-5P (M00007)
- Proline biosynthesis, glutamate => proline (M00015)
- Lysine biosynthesis, succinyl-DAP pathway, aspartate => lysine (M00016)
- Methionine biosynthesis, aspartate => homoserine => methionine (M00017)
- Threonine biosynthesis, aspartate => homoserine => threonine (M00018)
- Isoleucine biosynthesis, threonine => 2-oxobutanoate => isoleucine (M00570)
- Leucine biosynthesis, 2-oxoisovalerate => 2-oxoisocaproate (M00432)
- Arginine biosynthesis, ornithine => arginine (M00844)
